Inositol phosphate metabolism in an organism or community that the file does not name
Subsystem of SRR9220741.asm1 (Gibbons-Lab/2021_microbiome_course_data), a genome-scale metabolic model of an organism or community that the file does not name. It holds 3 reactions and 2 genes.
The model file names no subsystems; reactions are grouped by the subsystem or pathway that their identifiers have in BiGG, VMH, KEGG or MetaCyc, so a group may be only a fragment of its pathway.

1. Myo Inositol 1 phosphate synthase (MI1PS), EC 5.5.1.4
   D-Glucose 6-phosphate => 1D-myo-Inositol 1-phosphate  (cytosol)
   Genes: k141_25_218

2. 1D-myo-inositol-3-phosphate lyase (isomerizing) (MI3PS), EC 5.5.1.4
   D-Glucose 6-phosphate <=> 1D-myo-Inositol 3-phosphate  (cytosol)
   Genes: k141_25_218

3. 1D-myo-Inositol 3-phosphate phosphohydrolase (MI3PP), EC 3.1.3.25
   H2O + 1D-myo-Inositol 3-phosphate => Myo-Inositol + Phosphate  (cytosol)
   Genes: k141_38_152